One subsystem of Skeletal Muscle ['T1(81405)'] (ACabbia/tissueModels-distance), a genome-scale metabolic model of an organism or community that the file does not name: 9 reactions and 9 genes.
The model file names no subsystems; reactions are grouped by the subsystem or pathway that their identifiers have in BiGG, VMH, KEGG or MetaCyc, so a group may be only a fragment of its pathway.

1. 2-deoxy-D-ribose 1-phosphate phosphorylase
   2-deoxy-D-ribofuranose 1-phosphate(2-) + H2O => 2-deoxy-D-ribose + phosphate  (cytoplasm)

2. D-3-Amino-isobutanoate:pyruvate aminotransferase, mitochondrial, EC 2.6.1.40
   (R)-3-aminoisobutyric acid + pyruvate <=> 2-methyl-3-oxopropanoate + L-alanine  (mitochondrion)
   Genes: HGNC:14412

3. (R)-3-Amino-2-methylpropanoate:2-oxoglutarate aminotransferase EC:2.6.1.22
   (R)-3-aminoisobutyric acid + 2-oxoglutarate(2-) <=> 2-methyl-3-oxopropanoate + L-glutamate(1-)  (mitochondrion)
   Genes: HGNC:23

4. dihydropyrimidinase (5,6-dihydrouracil), EC 3.5.2.2
   5,6-dihydrouracil + H2O => N-carbamoyl-beta-alaninate + H+  (cytoplasm)
   Genes: HGNC:3013 or HGNC:3014 or HGNC:3015

5. b-ureidopropionase, EC 3.5.1.6
   N-carbamoyl-beta-alaninate + H2O + 2 H+ => beta-alanine + CO2 + ammonium  (cytoplasm)
   Genes: HGNC:16297

6. dihydrouracil dehydrogenase (NADP), EC 1.3.1.2
   5,6-dihydrouracil + NADP(3-) <=> H+ + NADPH(4-) + uracil  (cytoplasm)
   Genes: HGNC:3012

7. Uridine triphosphate pyrophosphohydrolase Pyrimidine metabolism EC:3.6.1.19, EC 3.6.1.8, 3.6.1.9
   H2O + UTP(4-) => H+ + diphosphate(3-) + UMP(2-)  (extracellular space)
   Genes: HGNC:6176

8. 2-Deoxyguanosine 5-triphosphate pyrophosphohydrolase Purine metabolism EC:3.6.1.19, EC 3.6.1.-, 3.6.1.9
   dGTP + H2O <=> dGMP(2-) + H+ + diphosphate(3-)  (extracellular space)
   Genes: HGNC:6176

9. ATP:deoxycitidine 5-phosphotransferase Pyrimidine metabolism EC:2.7.1.74
   ATP(4-) + 2'-deoxycytidine => ADP(3-) + dCMP(2-) + H+  (cytoplasm)
   Genes: HGNC:2704

Genes: HGNC:14412, HGNC:3013, HGNC:3014, HGNC:3015, HGNC:3012, HGNC:16297, HGNC:6176, HGNC:2704, HGNC:23

Subsystem: Pyrimidine catabolism